Purine metabolism - Streptococcus iniae SF1
KEGG pathway sik00230
Organism: Streptococcus iniae SF1 (Prokaryotes > Bacteria > Bacilli > Streptococcus)
The steps and any description are KEGG's general ones. This genome's genes are matched to them by orthology.
Class: Metabolism > Nucleotide metabolism

Guanine ribonucleotide biosynthesis, IMP => GDP,GTP (module M00050, complete in this genome)
1. IMP => Xanthosine 5'-phosphate. IMP + NAD+ + H2O <=> Xanthosine 5'-phosphate + NADH + H+ (R01130, EC 1.1.1.205). Catalysed by IMP dehydrogenase: K710_2203.
2. Xanthosine 5'-phosphate => GMP. ATP + Xanthosine 5'-phosphate + Ammonia <=> AMP + Diphosphate + GMP (R01230, EC 6.3.5.2). Catalysed by GMP synthase (glutamine-hydrolysing): K710_1055. Alternatively: ATP + Xanthosine 5'-phosphate + L-Glutamine + H2O <=> AMP + Diphosphate + GMP + L-Glutamate (R01231, EC 6.3.5.2). Catalysed by GMP synthase (glutamine-hydrolysing): K710_1055.
3. GMP <=> GDP. ATP + GMP <=> ADP + GDP (R00332, EC 2.7.4.8). Catalysed by guanylate kinase: K710_1660.
4. GDP <=> GTP. ATP + GDP <=> ADP + GTP (R00330, EC 2.7.4.6). Catalysed by nucleoside-diphosphate kinase: K710_0806.

Adenine ribonucleotide biosynthesis, IMP => ADP,ATP (module M00049, complete in this genome)
1. IMP => N6-(1,2-Dicarboxyethyl)-AMP. GTP + IMP + L-Aspartate <=> GDP + Orthophosphate + N6-(1,2-Dicarboxyethyl)-AMP (R01135, EC 6.3.4.4). Catalysed by adenylosuccinate synthase: K710_0187.
2. N6-(1,2-Dicarboxyethyl)-AMP => AMP. N6-(1,2-Dicarboxyethyl)-AMP <=> Fumarate + AMP (R01083, EC 4.3.2.2). Catalysed by adenylosuccinate lyase: K710_0067.
3. AMP <=> ADP. ATP + AMP <=> 2 ADP (R00127, EC 2.7.4.3). Catalysed by adenylate kinase: K710_0101.
4. ADP <=> ATP. ATP + NDP <=> ADP + Nucleoside triphosphate (R00331, EC 2.7.4.6). Catalysed by nucleoside-diphosphate kinase: K710_0806.

Deoxyribonucleotide biosynthesis, ADP/GDP/CDP/UDP => dATP/dGTP/dCTP/dUTP (module M00053, complete in this genome)
1. ADP => dADP. dADP + Thioredoxin disulfide + H2O <=> Thioredoxin + ADP (R02017, EC 1.17.4.1). Catalysed by ribonucleoside-diphosphate reductase alpha chain: K710_0648; ribonucleoside-diphosphate reductase beta chain: K710_0647.
2. dADP <=> dATP. ATP + dADP <=> ADP + dATP (R01137, EC 2.7.4.6). Catalysed by nucleoside-diphosphate kinase: K710_0806.
3. New starting compound: GDP => dGDP. dGDP + Thioredoxin disulfide + H2O <=> GDP + Thioredoxin (R02019, EC 1.17.4.1). Catalysed by ribonucleoside-diphosphate reductase alpha chain: K710_0648; ribonucleoside-diphosphate reductase beta chain: K710_0647.
4. dGDP <=> dGTP. ATP + dGDP <=> ADP + dGTP (R01857, EC 2.7.4.6). Catalysed by nucleoside-diphosphate kinase: K710_0806.
5. New starting compound: CDP => dCDP. dCDP + Thioredoxin disulfide + H2O <=> Thioredoxin + CDP (R02024, EC 1.17.4.1). Catalysed by ribonucleoside-diphosphate reductase alpha chain: K710_0648; ribonucleoside-diphosphate reductase beta chain: K710_0647.
6. dCDP => dCTP. ATP + dCDP <=> ADP + dCTP (R02326, EC 2.7.4.6). Catalysed by nucleoside-diphosphate kinase: K710_0806.
7. New starting compound: UDP => dUDP. dUDP + Thioredoxin disulfide + H2O <=> Thioredoxin + UDP (R02018, EC 1.17.4.1). Catalysed by ribonucleoside-diphosphate reductase alpha chain: K710_0648; ribonucleoside-diphosphate reductase beta chain: K710_0647.
8. dUDP => dUTP. ATP + dUDP <=> ADP + dUTP (R02331, EC 2.7.4.6). Catalysed by nucleoside-diphosphate kinase: K710_0806.

Further reactions
* 1-(5'-Phosphoribosyl)-5-amino-4-(N-succinocarboxamide)-imidazole <=> 1-(5'-Phosphoribosyl)-5-amino-4-imidazolecarboxamide. 1-(5'-Phosphoribosyl)-5-amino-4-(N-succinocarboxamide)-imidazole <=> Fumarate + 1-(5'-Phosphoribosyl)-5-amino-4-imidazolecarboxamide (R04559, EC 4.3.2.2). Catalysed by adenylosuccinate lyase: K710_0067.
* Adenosine => Inosine. Adenosine + H2O <=> Inosine + Ammonia (R01560, EC 3.5.4.4). Catalysed by adenosine deaminase: K710_1306.
* Inosine <=> Hypoxanthine. Inosine + Orthophosphate <=> Hypoxanthine + alpha-D-Ribose 1-phosphate (R01863, EC 2.4.2.1). Catalysed by purine-nucleoside phosphorylase: K710_0828; purine-nucleoside phosphorylase: K710_0829.
* Guanosine <=> Guanine. Guanosine + Orthophosphate <=> Guanine + alpha-D-Ribose 1-phosphate (R02147, EC 2.4.2.1). Catalysed by purine-nucleoside phosphorylase: K710_0828; purine-nucleoside phosphorylase: K710_0829.
* D-Ribose 5-phosphate => 5-Phospho-alpha-D-ribose 1-diphosphate. ATP + D-Ribose 5-phosphate <=> AMP + 5-Phospho-alpha-D-ribose 1-diphosphate (R01049, EC 2.7.6.1). Catalysed by ribose-phosphate pyrophosphokinase: K710_0049, K710_1100.
* 1-(5'-Phosphoribosyl)-5-amino-4-imidazolecarboxamide <=> 5-Amino-4-imidazolecarboxyamide. 1-(5'-Phosphoribosyl)-5-amino-4-imidazolecarboxamide + Diphosphate <=> 5-Amino-4-imidazolecarboxyamide + 5-Phospho-alpha-D-ribose 1-diphosphate (R04378, EC 2.4.2.7). Catalysed by adenine phosphoribosyltransferase: K710_0758.
* Hypoxanthine => IMP. IMP + Diphosphate <=> Hypoxanthine + 5-Phospho-alpha-D-ribose 1-diphosphate (R01132, EC 2.4.2.8). Catalysed by hypoxanthine phosphoribosyltransferase: K710_0013.
* Adenine <=> Deoxyadenosine. Deoxyadenosine + Orthophosphate <=> Adenine + 2-Deoxy-D-ribose 1-phosphate (R02557, EC 2.4.2.1). Catalysed by purine-nucleoside phosphorylase: K710_0828; purine-nucleoside phosphorylase: K710_0829.
* dAMP <=> dADP. ATP + dAMP <=> ADP + dADP (R01547, EC 2.7.4.3). Catalysed by adenylate kinase: K710_0101.
* Deoxyadenosine => Deoxyinosine. Deoxyadenosine + H2O <=> Deoxyinosine + Ammonia (R02556, EC 3.5.4.4). Catalysed by adenosine deaminase: K710_1306.
* Deoxyinosine <=> Hypoxanthine. Deoxyinosine + Orthophosphate <=> Hypoxanthine + 2-Deoxy-D-ribose 1-phosphate (R02748, EC 2.4.2.1). Catalysed by purine-nucleoside phosphorylase: K710_0828; purine-nucleoside phosphorylase: K710_0829.
* AMP <=> Adenine. AMP + Diphosphate <=> Adenine + 5-Phospho-alpha-D-ribose 1-diphosphate (R00190, EC 2.4.2.7). Catalysed by adenine phosphoribosyltransferase: K710_0758.
* Adenosine <=> Adenine. Adenosine + Orthophosphate <=> Adenine + alpha-D-Ribose 1-phosphate (R01561, EC 2.4.2.1). Catalysed by purine-nucleoside phosphorylase: K710_0828; purine-nucleoside phosphorylase: K710_0829.
* Xanthine => Xanthosine 5'-phosphate. Xanthosine 5'-phosphate + Diphosphate <=> Xanthine + 5-Phospho-alpha-D-ribose 1-diphosphate (R02142, EC 2.4.2.22, 2.4.2.8). Catalysed by hypoxanthine phosphoribosyltransferase: K710_0013; xanthine phosphoribosyltransferase: K710_1087.
* Xanthosine <=> Xanthine. Xanthosine + Orthophosphate <=> Xanthine + alpha-D-Ribose 1-phosphate (R02297, EC 2.4.2.1). Catalysed by purine-nucleoside phosphorylase: K710_0828; purine-nucleoside phosphorylase: K710_0829.
* Carbamoyl phosphate => HCO3- + Ammonia. ATP + Ammonia + HCO3- <=> ADP + Carbamoyl phosphate + H2O (R00150, EC 2.7.2.2). Catalysed by carbamate kinase: K710_1922, K710_0540.
* ATP => dATP. ATP + Formate <=> dATP + CO2 + H2O (R11634, EC 1.1.98.6). Catalysed by ribonucleoside-triphosphate reductase (formate): K710_2141.
* GMP => IMP. IMP + Ammonia + NADP+ <=> GMP + NADPH + H+ (R01134, EC 1.7.1.7). Catalysed by GMP reductase: K710_1088.
* Guanine => GMP. GMP + Diphosphate <=> Guanine + 5-Phospho-alpha-D-ribose 1-diphosphate (R01229, EC 2.4.2.22, 2.4.2.8). Catalysed by hypoxanthine phosphoribosyltransferase: K710_0013; xanthine phosphoribosyltransferase: K710_1087.
* dGTP => dGMP. dGTP + H2O <=> dGMP + Diphosphate (R01855, EC 3.6.1.-). Catalysed by XTP/dITP diphosphohydrolase: K710_1580.
* dGMP <=> dGDP. ATP + dGMP <=> ADP + dGDP (R02090, EC 2.7.4.8). Catalysed by guanylate kinase: K710_1660.
* N6-Succino-2-amino-2'-deoxyadenylate => dZMP. N6-Succino-2-amino-2'-deoxyadenylate <=> dZMP + Fumarate (R12851, EC 4.3.2.2). Catalysed by adenylosuccinate lyase: K710_0067.
* dZMP => dZDP. dZMP + ATP <=> dZDP + ADP (R12852, EC 2.7.4.8). Catalysed by guanylate kinase: K710_1660.
* dZDP => dZTP. dZDP + ATP <=> dZTP + ADP (R12853, EC 2.7.4.6). Catalysed by nucleoside-diphosphate kinase: K710_0806.
* Deoxyguanosine <=> Guanine. Deoxyguanosine + Orthophosphate <=> Guanine + 2-Deoxy-D-ribose 1-phosphate (R01969, EC 2.4.2.1). Catalysed by purine-nucleoside phosphorylase: K710_0828; purine-nucleoside phosphorylase: K710_0829.
* GTP => Guanosine 3'-diphosphate 5'-triphosphate. ATP + GTP <=> AMP + Guanosine 3'-diphosphate 5'-triphosphate (R00429, EC 2.7.6.5). Catalysed by GTP diphosphokinase / guanosine-3',5'-bis(diphosphate) 3'-diphosphatase: K710_0284; GTP pyrophosphokinase: K710_1098.
* Guanosine 3',5'-bis(diphosphate) <=> GDP. Guanosine 3',5'-bis(diphosphate) + H2O <=> GDP + Diphosphate (R00336, EC 3.1.7.2). Catalysed by GTP diphosphokinase / guanosine-3',5'-bis(diphosphate) 3'-diphosphatase: K710_0284.
* GTP => dGTP. GTP + Formate <=> dGTP + CO2 + H2O (R11633, EC 1.1.98.6). Catalysed by ribonucleoside-triphosphate reductase (formate): K710_2141.
* IDP <=> ITP. ATP + IDP <=> ADP + ITP (R00722, EC 2.7.4.6). Catalysed by nucleoside-diphosphate kinase: K710_0806.
* ITP => IMP. ITP + H2O <=> IMP + Diphosphate (R00720, EC 3.6.1.66). Catalysed by XTP/dITP diphosphohydrolase: K710_1580.
* ADP-ribose => D-Ribose 5-phosphate. ADP-ribose + H2O <=> AMP + D-Ribose 5-phosphate (R01054, EC 3.6.1.13, 3.6.1.-). Catalysed by ADP-ribose diphosphatase: K710_1503.
* alpha-D-Ribose 1-phosphate <=> D-Ribose 5-phosphate (R01057, EC 5.4.2.2, 5.4.2.7). Catalysed by phosphoglucomutase: K710_0996; phosphopentomutase: K710_0826.
* XTP => Xanthosine 5'-phosphate. XTP + H2O <=> Xanthosine 5'-phosphate + Diphosphate (R02720, EC 3.6.1.66). Catalysed by XTP/dITP diphosphohydrolase: K710_1580.
* dIDP <=> dITP. ATP + dIDP <=> ADP + dITP (R03530, EC 2.7.4.6). Catalysed by nucleoside-diphosphate kinase: K710_0806.
* dITP => 2'-Deoxyinosine 5'-phosphate. dITP + H2O <=> 2'-Deoxyinosine 5'-phosphate + Diphosphate (R03531, EC 3.6.1.66). Catalysed by XTP/dITP diphosphohydrolase: K710_1580.
* 2',3'-Cyclic AMP => 3'-AMP. 2',3'-Cyclic AMP + H2O <=> 3'-AMP (R03537, EC 3.1.4.16). Catalysed by 2',3'-cyclic-nucleotide 2'-phosphodiesterase / 3'-nucleotidase: K710_0283.
* 3'-AMP => Adenosine. 3'-AMP + H2O <=> Adenosine + Orthophosphate (R01562, EC 3.1.3.6). Catalysed by 2',3'-cyclic-nucleotide 2'-phosphodiesterase / 3'-nucleotidase: K710_0283.
* 2',3'-Cyclic GMP => Guanosine 3'-phosphate. 2',3'-Cyclic GMP + H2O <=> Guanosine 3'-phosphate (R05135, EC 3.1.4.16). Catalysed by 2',3'-cyclic-nucleotide 2'-phosphodiesterase / 3'-nucleotidase: K710_0283.
* Guanosine 3'-phosphate => Guanosine. Guanosine 3'-phosphate + H2O <=> Guanosine + Orthophosphate (R02148, EC 3.1.3.6). Catalysed by 2',3'-cyclic-nucleotide 2'-phosphodiesterase / 3'-nucleotidase: K710_0283.

Modules complete in this genome
* Adenine ribonucleotide biosynthesis, IMP => ADP,ATP (M00049)
* Guanine ribonucleotide biosynthesis, IMP => GDP,GTP (M00050)
* Deoxyribonucleotide biosynthesis, ADP/GDP/CDP/UDP => dATP/dGTP/dCTP/dUTP (M00053)
* PRPP biosynthesis, ribose-5P => PRPP (M00005)
